filtered-Reactions.tbl (DriesClose/Validation-PaRMMoSaHN): ethanol degradation III
Organism: an organism or community that the file does not name
27 reactions and 1 gene.

1. 2,5-dioxopentanoate:NADP+ 5-oxidoreductase (rxn00196_c0), EC 1.2.1.3, 1.1.1.70
   H2O + NADP + 2,5-Dioxopentanoate <-> 2 H+ + 2-Oxoglutarate + NADPH  (cytosol)
   Genes: KDHFCO_12640
   KEGG R00264; MetaNetX MNXR106443

2. Acetaldehyde:NAD+ oxidoreductase (rxn00506_c0), EC 1.2.1.3, 1.1.1.70
   H2O + NAD + Acetaldehyde -> 2 H+ + NADH + Acetate  (cytosol)
   Genes: KDHFCO_12640
   KEGG R00710; MetaNetX MNXR95749

3. Acetate:CoA ligase (AMP-forming) (rxn00175_c0), EC 6.2.1.1
   ATP + CoA + Acetate -> PPi + H+ + AMP + Acetyl-CoA  (cytosol)
   KEGG R00235; MetaNetX MNXR95413

4. ATP:acetate adenylyltransferase (rxn00226_c0), EC 6.2.1.1
   ATP + Acetate -> PPi + Acetyl adenylate  (cytosol)
   KEGG R00316; MetaNetX MNXR105307

5. acetyl adenylate:CoA acetyltransferase (rxn00176_c0), EC 6.2.1.1
   CoA + Acetyl adenylate -> H+ + AMP + Acetyl-CoA  (cytosol)
   KEGG R00236; MetaNetX MNXR105304

6. 3-aminopropanal:NAD+ oxidoreductase (rxn00653_c0), EC 1.2.1.3, 1.1.1.70
   2 H+ + NADH + beta-Alanine <-> H2O + NAD + 3-Aminopropanal  (cytosol)
   Genes: KDHFCO_12640
   KEGG R00904; MetaNetX MNXR95748

7. D-Glyceraldehyde:NAD+ oxidoreductase (rxn01286_c0), EC 1.2.1.3, 1.1.1.70
   H2O + NAD + D-Glyceraldehyde -> 2 H+ + NADH + Glycerate  (cytosol)
   Genes: KDHFCO_12640
   KEGG R01752; MetaNetX MNXR100310

8. 4-Aminobutyraldehyde:NAD+ oxidoreductase (rxn01459_c0), EC 1.2.1.3, 1.1.1.70
   H2O + NADP + 4-Aminobutanal -> 2 H+ + NADPH + GABA  (cytosol)
   Genes: KDHFCO_12640
   KEGG R01986; MetaNetX MNXR94991

9. 4-aminobutanal:NAD+ 1-oxidoreductase (rxn01851_c0), EC 1.2.1.3, 1.1.1.70
   H2O + NAD + 4-Aminobutanal -> 2 H+ + NADH + GABA  (cytosol)
   Genes: KDHFCO_12640
   KEGG R02549; MetaNetX MNXR95191

10. Indole-3-acetaldehyde:NAD+ oxidoreductase (rxn01937_c0), EC 1.2.1.3, 1.1.1.70
   H2O + NAD + Indoleacetaldehyde <-> 2 H+ + NADH + Indoleacetate  (cytosol)
   Genes: KDHFCO_12640
   KEGG R02678; MetaNetX MNXR95744

11. 2-Propyn-1-al:NAD+ oxidoreductase (rxn02106_c0), EC 1.2.1.3, 1.1.1.70
   H2O + NAD + 2-Propyn-1-al <-> 2 H+ + NADH + Propynoate  (cytosol)
   Genes: KDHFCO_12640
   KEGG R02940; MetaNetX MNXR107839

12. D-Glucuronolactone:NAD+ oxidoreductase (rxn02122_c0), EC 1.2.1.3, 1.1.1.70
   2 H2O + NAD + Glucurone -> 3 H+ + NADH + D-Glucarate  (cytosol)
   Genes: KDHFCO_12640
   KEGG R02957; MetaNetX MNXR95753

13. 4-Trimethylammoniobutanal:NAD+ 1-oxidoreductase (rxn02350_c0), EC 1.2.1.3, 1.1.1.70
   H2O + NAD + 4-Trimethylammoniobutanal <-> 2 H+ + NADH + gamma-butyrobetaine  (cytosol)
   Genes: KDHFCO_12640
   KEGG R03283; MetaNetX MNXR108074

14. 3,4-Dihydroxyphenylacetaldehyde:NAD+ oxidoreductase (rxn02364_c0), EC 1.2.1.3, 1.1.1.70
   H2O + NAD + Protocatechuatealdehyde <-> 2 H+ + NADH + Homoprotocatechuate  (cytosol)
   Genes: KDHFCO_12640
   KEGG R03300; MetaNetX MNXR94831

15. (S)-Methylmalonate semialdehyde:NAD+ oxidoreductase (rxn02729_c0), EC 1.2.1.3, 1.1.1.70
   H2O + NAD + 3-Oxo-2-methylpropanoate <-> 2 H+ + NADH + Methylmalonate  (cytosol)
   Genes: KDHFCO_12640

16. Imidazole acetaldehyde:NAD+ oxidoreductase (rxn02853_c0), EC 1.2.1.3, 1.1.1.70
   H2O + NAD + Imidazole acetaldehyde <-> 2 H+ + NADH + 4-Imidazoleacetate  (cytosol)
   Genes: KDHFCO_12640
   KEGG R04065; MetaNetX MNXR95745

17. 3alpha,7alpha-Dihydroxy-5beta-cholestan-26-al:NAD+ oxidoreductase (rxn03106_c0), EC 1.2.1.3, 1.1.1.70
   H2O + NAD + 3alpha,7alpha-Dihydroxy-5beta-cholestan-26-al <-> 2 H+ + NADH + 3alpha,7alpha-Dihydroxy-5beta-cholestanate  (cytosol)
   Genes: KDHFCO_12640
   KEGG R04506; MetaNetX MNXR108934

18. 3,4-Dihydroxymandelaldehyde:NAD+ oxidoreductase (rxn03335_c0), EC 1.2.1.3, 1.1.1.70
   H2O + NAD + 3,4-Dihydroxymandelaldehyde <-> 2 H+ + NADH + Dihydroxymandelic acid  (cytosol)
   Genes: KDHFCO_12640
   KEGG R04882; MetaNetX MNXR109188

19. 3-Methoxy-4-hydroxyphenylglycolaldehyde:NAD+ oxidoreductase (rxn03343_c0), EC 1.2.1.3, 1.1.1.70
   H2O + NAD + 3-Methoxy-4-hydroxyphenylglycolaldehyde <-> 2 H+ + NADH + Vanillylmandelic acid  (cytosol)
   Genes: KDHFCO_12640
   KEGG R04891; MetaNetX MNXR109196

20. 5-Hydroxyindoleacetaldehyde:NAD+ oxidoreductase (rxn03354_c0), EC 1.2.1.3, 1.1.1.70
   H2O + NAD + 5-Hydroxyindoleacetaldehyde <-> 2 H+ + NADH + 5-Hydroxyindoleacetate  (cytosol)
   Genes: KDHFCO_12640
   KEGG R04903; MetaNetX MNXR109205

21. N4-Acetylaminobutanal:NAD+ oxidoreductase (rxn03423_c0), EC 1.2.1.3, 1.1.1.70
   H2O + NAD + N4-Acetylaminobutanal <-> 2 H+ + NADH + 4-Acetamidobutanoate  (cytosol)
   Genes: KDHFCO_12640
   KEGG R05050; MetaNetX MNXR101805

22. Chloroacetaldehyde:NAD+ oxidoreductase (rxn03598_c0), EC 1.2.1.3, 1.1.1.70
   H2O + NAD + 2-Chloroethanal <-> 2 H+ + NADH + Chloroacetic acid  (cytosol)
   Genes: KDHFCO_12640
   KEGG R05286; MetaNetX MNXR109457

23. Aldehyde:NAD+ oxidoreductase (rxn04234_c0), EC 1.2.1.3, 1.1.1.70
   H2O + NAD + Perillaldehyde <-> 2 H+ + NADH + Perillic acid  (cytosol)
   Genes: KDHFCO_12640
   KEGG R06366; MetaNetX MNXR110183

24. 1-octanal dehydrogenase (NAD+) (rxn09975_c0), EC 1.2.1.3, 1.1.1.70
   H2O + NAD + octanal <-> 2 H+ + NADH + octanoate  (cytosol)
   Genes: KDHFCO_12640
   MetaNetX MNXR95760

25. aldehyde dehydrogenase, putative / antiquitin, putative (rxn31363_c0), EC 1.2.1.3, 1.1.1.70
   H2O + NADP + Acetaldehyde -> 2 H+ + NADPH + Acetate  (cytosol)
   Genes: KDHFCO_12640

26. 3-Butyn-1-al:NAD+ oxidoreductase (rxn33160_c0), EC 1.2.1.3, 1.1.1.70
   H2O + NAD + 3-Butyn-1-al <-> 2 H+ + NADH + 3-Butynoate  (cytosol)
   Genes: KDHFCO_12640

27. ALDEHYDE DEHYDROGENASE (rxn38862_c0), EC 1.2.1.3, 1.1.1.70
   H2O + NAD + 2-Oxopropanal -> 2 H+ + Pyruvate + NADH  (cytosol)
   Genes: KDHFCO_12640